SuH2_transposed_filled_constrained (YahyaFarooqi/AntiGEM): Cofactor and Prosthetic Group Biosynthesis
Organism: Bacillus subtilis subsp. subtilis str. 168
24 reactions and 24 genes.
The model file names no subsystems; reactions are grouped by the subsystem or pathway that their identifiers have in BiGG, VMH, KEGG or MetaCyc, so a group may be only a fragment of its pathway.

1. 4-amino-4-deoxychorismate synthase (ADCS), EC 2.6.1.85
   Chorismate + L-Glutamine → 4-amino-4-deoxychorismate + L-Glutamate  (cytosol)
   Genes: pabB and pabA

2. 4-aminobenzoate synthase (ADCL), EC 4.1.3.38
   4-amino-4-deoxychorismate → 4-Aminobenzoate + H+ + Pyruvate  (cytosol)
   Genes: pabC

3. 1-deoxy-D-xylulose 5-phosphate synthase (DXPS), EC 2.2.1.7
   Glyceraldehyde 3-phosphate + H+ + Pyruvate → CO2 + 1-deoxy-D-xylulose 5-phosphate  (cytosol)
   Genes: dxs

4. 1-deoxy-D-xylulose reductoisomerase (DXPRIi), EC 1.1.1.267
   1-deoxy-D-xylulose 5-phosphate + H+ + NADPH → 2-C-methyl-D-erythritol 4-phosphate + NADP+  (cytosol)
   Genes: dxr

5. 2-C-methyl-D-erythritol 4-phosphate cytidylyltransferase (MEPCT), EC 2.7.7.60
   2-C-methyl-D-erythritol 4-phosphate + CTP + H+ → 4-(cytidine 5'-diphospho)-2-C-methyl-D-erythritol + Diphosphate  (cytosol)
   Genes: ispD

6. 4-(cytidine 5'-diphospho)-2-C-methyl-D-erythritol kinase (CDPMEK), EC 2.7.1.148
   4-(cytidine 5'-diphospho)-2-C-methyl-D-erythritol + ATP → 2-phospho-4-(cytidine 5'-diphospho)-2-C-methyl-D-erythritol + ADP + H+  (cytosol)
   Genes: ispE

7. 2-C-methyl-D-erythritol 2,4-cyclodiphosphate synthase (MECDPS), EC 4.6.1.12
   2-phospho-4-(cytidine 5'-diphospho)-2-C-methyl-D-erythritol → 2-C-methyl-D-erythritol 2,4-cyclodiphosphate + CMP  (cytosol)
   Genes: ispF

8. 2C-methyl-D-erythritol 2,4 cyclodiphosphate dehydratase (MECDPDH2)
   2-C-methyl-D-erythritol 2,4-cyclodiphosphate + NADH → 1-hydroxy-2-methyl-2-(E)-butenyl 4-diphosphate + H2O + NAD+  (cytosol)
   Genes: ispG

9. 1-hydroxy-2-methyl-2-(E)-butenyl 4-diphosphate reductase (dmpp) (DMPPS), EC 1.17.1.2
   1-hydroxy-2-methyl-2-(E)-butenyl 4-diphosphate + H+ + NADH → Dimethylallyl diphosphate + H2O + NAD+  (cytosol)
   Genes: ispH

10. Dimethylallyltranstransferase (DMATT), EC 2.5.1.1
   Dimethylallyl diphosphate + Isopentenyl diphosphate → Geranyl diphosphate + Diphosphate  (cytosol)
   Genes: ispA

11. Geranyltranstransferase (GRTT), EC 2.5.1.10
   Geranyl diphosphate + Isopentenyl diphosphate → Farnesyl diphosphate + Diphosphate  (cytosol)
   Genes: ispA

12. 1-hydroxy-2-methyl-2-(E)-butenyl 4-diphosphate reductase (ipdp) (IPDPS), EC 1.17.1.2
   1-hydroxy-2-methyl-2-(E)-butenyl 4-diphosphate + H+ + NADH → H2O + Isopentenyl diphosphate + NAD+  (cytosol)
   Genes: ispH

13. Dihydrofolate synthase (DHFS), EC 6.3.2.12, 6.3.2.17
   ATP + Dihydropteroate + L-Glutamate → ADP + 7,8-Dihydrofolate + H+ + Phosphate  (cytosol)
   Genes: folC

14. Dihydrofolate reductase (DHFR), EC 1.5.1.3
   7,8-Dihydrofolate + H+ + NADPH ⇌ NADP+ + 5,6,7,8-Tetrahydrofolate  (cytosol)
   Genes: dfrA

15. L-aspartate oxidase (ASPO6), EC 1.4.3.16
   L-Aspartate + O2 → Hydrogen peroxide + H+ + Iminoaspartate  (cytosol)
   Genes: nadB

16. Quinolinate synthase (QULNS), EC 2.5.1.72
   Dihydroxyacetone phosphate + Iminoaspartate → 2 H2O + Phosphate + Quinolinate  (cytosol)
   Genes: nadA

17. Nicotinate-nucleotide diphosphorylase (carboxylating) (NNDPR), EC 2.4.2.19
   2 H+ + 5-Phospho-alpha-D-ribose 1-diphosphate + Quinolinate → CO2 + Nicotinate D-ribonucleotide + Diphosphate  (cytosol)
   Genes: nadC

18. GTP cyclohydrolase I (GTPCI), EC 3.5.4.16
   GTP + H2O → 2-Amino-4-hydroxy-6-(erythro-1,2,3-trihydroxypropyl)dihydropteridine triphosphate + Formate + H+  (cytosol)
   Genes: folEA

19. NAD kinase (NADK), EC 2.7.1.23
   ATP + NAD+ → ADP + H+ + NADP+  (cytosol)
   Genes: ppnKA

20. NAD synthase (nh3) (NADS1), EC 6.3.5.1, 6.3.1.5
   ATP + Deamino-NAD+ + Ammonium → AMP + H+ + NAD+ + Diphosphate  (cytosol)
   Genes: nadE

21. O-succinylbenzoate-CoA synthase (SUCBZS), EC 4.2.1.113
   2-Succinyl-6-hydroxy-2,4-cyclohexadiene-1-carboxylate → H2O + O-Succinylbenzoate  (cytosol)
   Genes: menC

22. O-succinylbenzoate-CoA ligase (SUCBZL), EC 6.2.1.26
   ATP + CoA + O-Succinylbenzoate → AMP + Diphosphate + O-Succinylbenzoyl-CoA  (cytosol)
   Genes: menE

23. Naphthoate synthase (NPHS), EC 4.1.3.36
   O-Succinylbenzoyl-CoA → CoA + 1,4-Dihydroxy-2-naphthoate  (cytosol)
   Genes: menB

24. Isochorismate synthase (ICHORS), EC 5.4.4.2
   Chorismate ⇌ Isochorismate  (cytosol)
   Genes: menF or dhbC

Genes: pabC, pabB, pabA, nadB, ispE, dfrA, folC, ispA, ispH, folEA, dxr, dxs, ispF, ppnKA, nadE, ispG, ispD, nadC, menB, nadA, menE, menC, menF, dhbC